Organism: Homo sapiens
Category: Metabolite Pathway / Metabolic

## Reactions
1. NADH + Dihydroxyacetone phosphate + Hydrogen Ion => NAD + Glycerol 3-phosphate; catalysed by Glycerol-3-phosphate dehydrogenase [NAD(+)], cytoplasmic (GPD1)
2. Eicosanoyl-CoA + Glycerol 3-phosphate => Coenzyme A + LPA(20:0/0:0); catalysed by Glycerol-3-phosphate acyltransferase 1, mitochondrial (GPAM)
3. LPA(20:0/0:0) + Isooctadecanoyl-CoA => Coenzyme A + PA(20:0/i-18:0); catalysed by 1-acyl-sn-glycerol-3-phosphate acyltransferase alpha (AGPAT1)
4. PA(20:0/i-18:0) + Water => Phosphate + DG(20:0/i-18:0/0:0); catalysed by Phosphatidate phosphatase LPIN1 (LPIN1)
5. Palmityl-CoA + DG(20:0/i-18:0/0:0) => Coenzyme A + TG(20:0/i-18:0/16:0); catalysed by Diacylglycerol O-acyltransferase 1 (DGAT1)

## Linked pathways
Glycolysis via Dihydroxyacetone phosphate

## Proteins
Glycerol-3-phosphate acyltransferase 1, mitochondrial (GPAM, Q9HCL2); Glycerol-3-phosphate dehydrogenase [NAD(+)], cytoplasmic (GPD1, P21695); 1-acyl-sn-glycerol-3-phosphate acyltransferase alpha (AGPAT1, Q99943); Diacylglycerol O-acyltransferase 1 (DGAT1, O75907); Phosphatidate phosphatase LPIN1 (LPIN1, Q14693)

## Metabolites
Coenzyme A; DG(20:0/i-18:0/0:0); Dihydroxyacetone phosphate; Eicosanoyl-CoA; Glycerol 3-phosphate; Hydrogen Ion; Isooctadecanoyl-CoA; LPA(20:0/0:0); NAD; NADH; PA(20:0/i-18:0); Palmityl-CoA; Phosphate; TG(20:0/i-18:0/16:0); Water

## Description
A triglyceride (TG, triacylglycerol, TAG, or triacylglyceride) is an ester derived from glycerol and three fatty acids. Triglycerides are the main constituents of body fat in humans and other animals, as well as vegetable fat. They are also present in the blood to enable the bidirectional transference of adipose fat and blood glucose from the liver, and are a major component of human skin oils. (Wikipedia) De novo biosynthesis of triglycerides is also known as the phosphatidic acid pathway, and it is mainly associated with the liver and adipose tissue. All membrane-localized enzymes are coloured dark green in the image. First, dihydroxyacetone phosphate (or glycerone phosphate) from glycolysis is used by the cytosolic enzyme glycerol-3-phosphate dehydrogenase [NAD(+)] to synthesize sn-glycerol 3-phosphate. Second, the mitochondrial outer membrane enzyme glycerol-3-phosphate acyltransferase esterifies an acyl-group to the sn-1 position of sn-glycerol 3-phosphate to form 1-acyl-sn-glycerol 3-phosphate (lysophosphatidic acid or LPA). The next three steps are localized to the endoplasmic reticulum membrane. The enzyme 1-acyl-sn-glycerol-3-phosphate acyltransferase converts LPA into phosphatidic acid (1,2-diacyl-sn-glycerol 3-phosphate) by esterifying an acyl-group to the sn-2 position of the glycerol backbone. Next, magnesium-dependent phosphatidate phosphatase catalyzes the conversion of phosphatidic acid into diacylglycerol. Last, the enzyme diacylglycerol O-acyltransferase synthesizes triacylglycerol from diacylglycerol and a fatty acyl-CoA.

## References
PMID 18238778, PMID 21873652, PMID 16214399, PMID 8944226, PMID 24549054, PMID 7772607, PMID 14702039, PMID 17974005

Pathway: De Novo Triacylglycerol Biosynthesis TG(20:0/i-18:0/16:0) (SMP0034249, PW035151)